TCA Cycle in Geobacter sulfurreducens PCA
Subsystem of Geobacter sulfurreducens PCA SEED model (ModelSEED/ProjectNotebooks), a genome-scale metabolic model of Geobacter sulfurreducens PCA. It holds 15 reactions and 24 genes.

1. (S)-malate:NAD+ oxidoreductase (rxn00248), EC 1.1.1.37
   NAD + L-Malate ⇌ NADH + Oxaloacetate + H+  (cytosol)
   Genes: peg.1455

2. Citrate oxaloacetate-lyase ((pro-3S)-CH2COO- -> acetyl-CoA) (rxn00256), EC 2.3.3.1
   H2O + Acetyl-CoA + Oxaloacetate → CoA + H+ + Citrate  (cytosol)
   Genes: peg.1097

3. citrate hydro-lyase (rxn00973), EC 4.2.1.3
   Citrate ⇌ Isocitrate  (cytosol)
   Genes: (peg.1649 and peg.2429) or (peg.1649 and peg.841)

4. Isocitrate:NADP+ oxidoreductase (decarboxylating) (rxn01387), EC 1.1.1.42
   NADP + Isocitrate ⇌ NADPH + H+ + Oxalosuccinate  (cytosol)
   Genes: peg.1454

5. Oxalosuccinate:NADP+ oxidoreductase (decarboxylating) (rxn00199), EC 1.1.1.42
   H+ + Oxalosuccinate → CO2 + 2-Oxoglutarate  (cytosol)
   Genes: peg.1454

6. 2-oxoglutarate synthase (rev) (rxn05939), EC 1.2.7.3
   CO2 + H+ + Succinyl-CoA + Reducedferredoxin ⇌ CoA + 2-Oxoglutarate + Oxidizedferredoxin  (cytosol)
   Genes: (peg.1456 and peg.1457 and peg.1458 and peg.1459) or (peg.1846 and peg.1847 and peg.1848 and peg.1849)

7. 2-Oxoglutarate:Thiamin diphosphate 2-oxidoreductase(decarboxylating (rxn00441), EC 1.2.4.2
   2-Oxoglutarate + TPP + H+ → CO2 + 3-Carboxy-1-hydroxypropyl-ThPP  (cytosol)
   Genes: peg.2433

8. 3-Carboxy-1-hydroxypropyl-ThPP:lipoamde (rxn02376), EC 1.2.4.2
   Lipoamide + 3-Carboxy-1-hydroxypropyl-ThPP ⇌ TPP + S-Succinyldihydrolipoamide  (cytosol)
   Genes: peg.2433

9. succinyl-CoA:enzyme N6-(dihydrolipoyl)lysine S-succinyltransferase (rxn01872), EC 2.3.1.61
   Succinyl-CoA + Dihydrolipoamide ⇌ CoA + S-Succinyldihydrolipoamide  (cytosol)
   Genes: peg.2432

10. isocitrate hydro-lyase (rxn01388), EC 4.2.1.3
   Isocitrate ⇌ H2O + cis-Aconitate  (cytosol)
   Genes: (peg.1649) or (peg.2429) or (peg.841)

11. citrate hydro-lyase (rxn00974), EC 4.2.1.3
   Citrate ⇌ H2O + cis-Aconitate  (cytosol)
   Genes: (peg.1649) or (peg.2429) or (peg.841)

12. (S)-Malate hydro-lyase (rxn00799), EC 4.2.1.2
   L-Malate ⇌ H2O + Fumarate  (cytosol)
   Genes: (peg.476) or (peg.986)

13. Succinate:(acceptor) oxidoreductase (rxn00288), EC 1.3.99.1
   FAD + Succinate ⇌ Fumarate + FADH2  (cytosol)
   Genes: peg.1168 and peg.1169

14. Succinate:CoA ligase (ADP-forming) (rxn00285), EC 6.2.1.5
   ATP + CoA + Succinate ⇌ ADP + Phosphate + Succinyl-CoA  (cytosol)
   Genes: peg.1049 and peg.1050

15. Dihydrolipoamide:NAD+ oxidoreductase (rxn01241), EC 1.8.1.4
   NAD + Dihydrolipoamide ⇌ NADH + H+ + Lipoamide  (cytosol)
   Genes: (peg.2430) or (peg.2572)

Genes: peg.1454, peg.1649, peg.2429, peg.841, peg.1455, peg.476, peg.986, peg.1456, peg.1457, peg.1458, peg.1459, peg.1846, peg.1847, peg.1848, peg.1849, peg.1097, peg.1049, peg.1050, peg.2430, peg.2572, peg.1168, peg.1169, peg.2432, peg.2433